A KEGG organism pathway
Organism: Pantoea ananatis LMG 20103 (Prokaryotes > Bacteria > Enterobacteria > Pantoea)
Genes are placed on KEGG's reference pathway by orthology. The organism may not use every step.

[Reaction sequence 1]
1. L-Arginine => N2-Succinyl-L-arginine. Succinyl-CoA + L-Arginine <=> CoA + N2-Succinyl-L-arginine (R00832, EC 2.3.1.109). Catalysed by arginine N-succinyltransferase: astA (PANA_1675).
2. N2-Succinyl-L-arginine => N2-Succinyl-L-ornithine. N2-Succinyl-L-arginine + 2 H2O <=> N2-Succinyl-L-ornithine + CO2 + 2 Ammonia (R04189, EC 3.5.3.23). Catalysed by succinylarginine dihydrolase: astB (PANA_1677).
3. N2-Succinyl-L-ornithine => N-Succinyl-L-glutamate 5-semialdehyde. N2-Succinyl-L-ornithine + 2-Oxoglutarate <=> N-Succinyl-L-glutamate 5-semialdehyde + L-Glutamate (R04217, EC 2.6.1.81). Catalysed by succinylornithine aminotransferase: argM (PANA_1674).
4. N-Succinyl-L-glutamate 5-semialdehyde => N-Succinyl-L-glutamate. N-Succinyl-L-glutamate 5-semialdehyde + NAD+ + H2O <=> N-Succinyl-L-glutamate + NADH + H+ (R05049, EC 1.2.1.71). Catalysed by succinylglutamic semialdehyde dehydrogenase: astD (PANA_1676).
5. N-Succinyl-L-glutamate => L-Glutamate. N-Succinyl-L-glutamate + H2O <=> L-Glutamate + Succinate (R00411, EC 3.5.1.96). Catalysed by succinylglutamate desuccinylase: astE (PANA_1678).

[Reaction sequence 2]
1. L-Arginine => Agmatine. L-Arginine <=> Agmatine + CO2 (R00566, EC 4.1.1.19). Catalysed by arginine decarboxylase: speA (PANA_3209).
2. Agmatine => Putrescine. Agmatine + H2O <=> Putrescine + Urea (R01157, EC 3.5.3.11). Catalysed by agmatinase: speB (PANA_3208).
3. New starting compound: S-Adenosyl-L-methionine => S-Adenosylmethioninamine. S-Adenosyl-L-methionine + H+ <=> S-Adenosylmethioninamine + CO2 (R00178, EC 4.1.1.50). Catalysed by S-adenosylmethionine decarboxylase: speD (PANA_0755).
4. S-Adenosylmethioninamine + Putrescine => Spermidine. S-Adenosylmethioninamine + Putrescine <=> 5'-Methylthioadenosine + Spermidine (R01920, EC 2.5.1.16). Catalysed by spermidine synthase: speE (PANA_0756).

[Reaction sequence 3]
1. L-Glutamate => L-Glutamyl 5-phosphate. ATP + L-Glutamate <=> ADP + L-Glutamyl 5-phosphate (R00239, EC 2.7.2.11). Catalysed by glutamate 5-kinase: proB (PANA_0892).
2. L-Glutamyl 5-phosphate => L-Glutamate 5-semialdehyde. L-Glutamate 5-semialdehyde + Orthophosphate + NADP+ <=> L-Glutamyl 5-phosphate + NADPH + H+ (R03313, EC 1.2.1.41). Catalysed by glutamate-5-semialdehyde dehydrogenase: proA (PANA_0893).
3. L-Glutamate 5-semialdehyde <=> (S)-1-Pyrroline-5-carboxylate. L-Glutamate 5-semialdehyde <=> (S)-1-Pyrroline-5-carboxylate + H2O (R03314). Non-enzymatic.
4. (S)-1-Pyrroline-5-carboxylate <=> L-Proline. L-Proline + NADP+ <=> (S)-1-Pyrroline-5-carboxylate + NADPH + H+ (R01251, EC 1.5.1.2). Catalysed by pyrroline-5-carboxylate reductase: proC (PANA_0942).

[Reaction sequence 4]
1. L-Proline => (S)-1-Pyrroline-5-carboxylate. L-Proline + Quinone <=> (S)-1-Pyrroline-5-carboxylate + Hydroquinone (R01253, EC 1.5.5.2). Catalysed by RHH-type transcriptional regulator, proline utilization regulon repressor / proline dehydrogenase / delta 1-pyrroline-5-carboxylate dehydrogenase: putA (PANA_2254).
2. (S)-1-Pyrroline-5-carboxylate <=> L-Glutamate 5-semialdehyde. L-Glutamate 5-semialdehyde <=> (S)-1-Pyrroline-5-carboxylate + H2O (R03314). Non-enzymatic.
3. L-Glutamate 5-semialdehyde => L-Glutamate. L-Glutamate 5-semialdehyde + NADP+ + H2O <=> L-Glutamate + NADPH + H+ (R13148, EC 1.2.1.88). Catalysed by RHH-type transcriptional regulator, proline utilization regulon repressor / proline dehydrogenase / delta 1-pyrroline-5-carboxylate dehydrogenase: putA.

[Reaction sequence 5 (genes listed for only part of it)]
1. Putrescine => gamma-L-Glutamylputrescine. ATP + L-Glutamate + Putrescine <=> ADP + Orthophosphate + gamma-L-Glutamylputrescine (R07414, EC 6.3.1.11). Catalysed by gamma-glutamylputrescine synthase: puuA (PANA_2462).
2. gamma-L-Glutamylputrescine => gamma-Glutamyl-gamma-aminobutyraldehyde. gamma-L-Glutamylputrescine + H2O + Oxygen <=> gamma-Glutamyl-gamma-aminobutyraldehyde + Ammonia + Hydrogen peroxide (R07415, EC 1.4.3.-). Catalysed by gamma-glutamylputrescine oxidase: puuB (PANA_2465).
3. gamma-Glutamyl-gamma-aminobutyraldehyde => 4-(L-gamma-Glutamylamino)butanoate. Reaction R07417 or R07418. No gene is listed for this step.
4. 4-(L-gamma-Glutamylamino)butanoate => 4-Aminobutanoate. 4-(L-gamma-Glutamylamino)butanoate + H2O <=> 4-Aminobutanoate + L-Glutamate (R07419, EC 3.5.1.94). Catalysed by gamma-glutamyl-gamma-aminobutyrate hydrolase: puuD (PANA_2463).

[Further reactions]
- N4-Acetylaminobutanal => 4-Acetamidobutanoate. N4-Acetylaminobutanal + NAD+ + H2O <=> 4-Acetamidobutanoate + NADH + H+ (R05050, EC 1.2.1.3). Catalysed by aldehyde dehydrogenase (NAD+): betB (PANA_2415), aldA (PANA_1940).
- (S)-1-Pyrroline-5-carboxylate <=> L-Proline. L-Proline + NAD+ <=> (S)-1-Pyrroline-5-carboxylate + NADH + H+ (R01248, EC 1.5.1.2). Catalysed by pyrroline-5-carboxylate reductase: proC.
- L-Ornithine => Putrescine. L-Ornithine <=> Putrescine + CO2 (R00670, EC 4.1.1.17). Catalysed by ornithine decarboxylase: speC (PANA_3238).
- 4-Aminobutyraldehyde => 4-Aminobutanoate. 4-Aminobutyraldehyde + NADP+ + H2O <=> 4-Aminobutanoate + NADPH + H+ (R01986, EC 1.2.1.3). Catalysed by aldehyde dehydrogenase (NAD+): betB, aldA.
- 4-Aminobutyraldehyde => 4-Aminobutanoate. 4-Aminobutyraldehyde + NAD+ + H2O <=> 4-Aminobutanoate + NADH + H+ (R02549, EC 1.2.1.3). Catalysed by aldehyde dehydrogenase (NAD+): betB, aldA.
- Putrescine => N-Acetylputrescine. Acetyl-CoA + Putrescine <=> CoA + N-Acetylputrescine (R01154, EC 2.3.1.57). Catalysed by diamine N-acetyltransferase: speG (PANA_2983).
- Creatinine => N-Methylhydantoin. Creatinine + H2O <=> N-Methylhydantoin + Ammonia (R02922, EC 3.5.4.21). Catalysed by cytosine/creatinine deaminase: codA (PANA_3661).
- L-Glutamate 5-semialdehyde => L-Glutamate. L-Glutamate 5-semialdehyde + NAD+ + H2O <=> L-Glutamate + NADH + H+ (R00245, EC 1.2.1.88). Catalysed by RHH-type transcriptional regulator, proline utilization regulon repressor / proline dehydrogenase / delta 1-pyrroline-5-carboxylate dehydrogenase: putA.
- (S)-1-Pyrroline-5-carboxylate => L-Glutamate. (S)-1-Pyrroline-5-carboxylate + NAD+ + 2 H2O <=> L-Glutamate + NADH + H+ (R00707, EC 1.2.1.88). Catalysed by RHH-type transcriptional regulator, proline utilization regulon repressor / proline dehydrogenase / delta 1-pyrroline-5-carboxylate dehydrogenase: putA.
- L-1-Pyrroline-3-hydroxy-5-carboxylate => Hydroxyproline. Hydroxyproline + NAD+ <=> L-1-Pyrroline-3-hydroxy-5-carboxylate + NADH + H+ (R03291, EC 1.5.1.2). Catalysed by pyrroline-5-carboxylate reductase: proC.
- L-1-Pyrroline-3-hydroxy-5-carboxylate => Hydroxyproline. Hydroxyproline + NADP+ <=> L-1-Pyrroline-3-hydroxy-5-carboxylate + NADPH + H+ (R03293, EC 1.5.1.2). Catalysed by pyrroline-5-carboxylate reductase: proC.
- L-4-Hydroxyglutamate semialdehyde => L-erythro-4-Hydroxyglutamate. L-erythro-4-Hydroxyglutamate + NADH + H+ <=> L-4-Hydroxyglutamate semialdehyde + NAD+ + H2O (R05051, EC 1.2.1.88). Catalysed by RHH-type transcriptional regulator, proline utilization regulon repressor / proline dehydrogenase / delta 1-pyrroline-5-carboxylate dehydrogenase: putA.
- L-erythro-4-Hydroxyglutamate => (4R)-4-Hydroxy-2-oxoglutarate. L-erythro-4-Hydroxyglutamate + 2-Oxoglutarate <=> (4R)-4-Hydroxy-2-oxoglutarate + L-Glutamate (R05052, EC 2.6.1.1). Catalysed by aspartate aminotransferase: aspC (PANA_1370).
- L-1-Pyrroline-3-hydroxy-5-carboxylate => L-erythro-4-Hydroxyglutamate. L-1-Pyrroline-3-hydroxy-5-carboxylate + NAD+ + 2 H2O <=> L-erythro-4-Hydroxyglutamate + NADH + H+ (R04444, EC 1.2.1.88). Catalysed by RHH-type transcriptional regulator, proline utilization regulon repressor / proline dehydrogenase / delta 1-pyrroline-5-carboxylate dehydrogenase: putA.
- L-1-Pyrroline-3-hydroxy-5-carboxylate => L-erythro-4-Hydroxyglutamate. L-1-Pyrroline-3-hydroxy-5-carboxylate + NADP+ + 2 H2O <=> L-erythro-4-Hydroxyglutamate + NADPH + H+ (R04445, EC 1.2.1.88). Catalysed by RHH-type transcriptional regulator, proline utilization regulon repressor / proline dehydrogenase / delta 1-pyrroline-5-carboxylate dehydrogenase: putA.

Name of this pathway: Arginine and proline metabolism - Pantoea ananatis LMG 20103
KEGG pathway pam00330
Class: Metabolism > Amino acid metabolism

[Modules complete in this genome]
- Polyamine biosynthesis, arginine => agmatine => putrescine => spermidine (M00133)
- Proline biosynthesis, glutamate => proline (M00015)
- Arginine succinyltransferase pathway, arginine => glutamate (M00879)
- Proline degradation, proline => glutamate (M00970)
